Path2Models BMID000000141842: Cyanoamino acid metabolism
Organism: Alkaliphilus metalliredigens (strain QYMF)
6 reactions and 14 genes.
The model assigns no subsystems; reactions are grouped by the KEGG pathway of their KEGG reaction, so a group may be only a fragment of its pathway. Arrows are two-way because the pipeline did not curate directions.

1. 5,10-Methylenetetrahydrofolate:glycine hydroxymethyltransferase, EC 2.1.2.1
   (6R)-5,10-methylenetetrahydrofolate + H2O + glycine <=> L-serine + (6S)-5,6,7,8-tetrahydrofolate  (intracellular)
   Genes: Amet_2365 or Amet_3116 or Amet_1354 or MetaCyc_GI5P_2410_MONOMER or MetaCyc_GI5P_3164_MONOMER

2. (5-Glutamyl)-peptide:amino-acid 5-glutamyltransferase, EC 2.3.2.2
   H2O + gamma-Glutamyl-beta-cyanoalanine <=> H(+) + 3-cyano-L-alaninate + L-glutamate  (intracellular)
   Genes: Amet_0676 or Amet_3745

3. gamma-Glutamyl-beta-aminopropiononitrile amidohydrolase, EC 2.3.2.2
   H2O + gamma-glutamyl-beta-aminopropiononitrile <=> β-aminopropionitrile + L-glutamate  (intracellular)
   Genes: Amet_0676 or Amet_3745

4. Formamide amidohydrolase, EC 3.5.1.49
   formamide + H2O <=> NH4(+) + formate  (intracellular)
   Genes: MetaCyc_GI5P_2969_MONOMER

5. L-aspartate:ammonia ligase (AMP-forming), EC 6.3.1.1, 6.3.5.4
   H(+) + diphosphate(3-) + AMP + L-asparagine zwitterion <=> NH4(+) + ATP + L-aspartate(1-)  (intracellular)
   Genes: Amet_4660 or Amet_2203 or Amet_4405 or MetaCyc_GI5P_4539_MONOMER or MetaCyc_GI5P_4797_MONOMER

6. L-Asparagine amidohydrolase, EC 3.5.1.1, 3.5.1.38, 3.5.5.4
   NH4(+) + L-aspartate(1-) <=> L-asparagine zwitterion + H2O  (intracellular)
   Genes: Amet_2203 or Amet_4405 or Amet_4660 or MetaCyc_GI5P_2247_MONOMER

Genes: Amet_4660, Amet_2203, Amet_4405, MetaCyc_GI5P_4539_MONOMER, MetaCyc_GI5P_4797_MONOMER, MetaCyc_GI5P_2247_MONOMER, Amet_2365, Amet_3116, Amet_1354, MetaCyc_GI5P_2410_MONOMER, MetaCyc_GI5P_3164_MONOMER, Amet_0676, Amet_3745, MetaCyc_GI5P_2969_MONOMER